One subsystem of Path2Models BMID000000140312, a genome-scale metabolic model of Brachyspira hyodysenteriae (strain ATCC 49526 / WA1): 19 reactions and 35 genes.
The model assigns no subsystems; reactions are grouped by the KEGG pathway of their KEGG reaction, so a group may be only a fragment of its pathway. Arrows are two-way because the pipeline did not curate directions.

reaction | equation | compartment | EC | gene rule | PMID
5-phosphoribosylamine:diphosphate phospho-alpha-D-ribosyltransferase (glutamate-amidating) | H2O + L-glutamine zwitterion + 5-phosphoribosyl diphosphate ⇌ diphosphate(3-) + 5-phosphonato-D-ribosylaminium(1-) + L-glutamate | intracellular | 2.4.2.14 | BHWA1_01148 or MetaCyc_GJI7_1142_MONOMER | -
hydrogen-carbonate:L-glutamine amido-ligase (ADP-forming, carbamate-phosphorylating) | H2O + 2 ATP + L-glutamine zwitterion + bicarbonate ⇌ 2 H(+) + carbamoyl phosphate(2-) + 2 ADP + L-glutamate + phosphate | intracellular | 6.3.5.5 | BHWA1_02406 or BHWA1_02407 or MetaCyc_GJI7_2392_MONOMER or MetaCyc_GJI7_2393_MONOMER | -
carbamoyl-phosphate:L-aspartate carbamoyltransferase | H(+) + N-carbamoyl-L-aspartate(2-) + phosphate ⇌ carbamoyl phosphate(2-) + L-aspartate(1-) | intracellular | 2.1.3.2 | BHWA1_00046 or MetaCyc_GJI7_46_MONOMER or MetaCyc_GJI7_64_MONOMER | -
IMP:L-aspartate ligase (GDP-forming) | H(+) + IMP(2-) + L-aspartate(1-) + GTP ⇌ 2 H(+) + GDP(2-) + N(6)-(1,2-dicarboxylatoethyl)-AMP(4-) + phosphate | intracellular | 6.3.4.4 | BHWA1_01817 or MetaCyc_GJI7_1805_MONOMER | -
N6-(1,2-dicarboxyethyl)AMP AMP-lyase (fumarate-forming) | AMP + fumarate(2-) ⇌ N(6)-(1,2-dicarboxylatoethyl)-AMP(4-) | intracellular | 4.3.2.2 | BHWA1_00426 or MetaCyc_GJI7_425_MONOMER | -
L-Aspartic acid:oxygen oxidoreductase (deaminating) | H2O + dioxygen + L-aspartate(1-) ⇌ NH4(+) + hydrogen peroxide + oxaloacetate | intracellular | 1.4.3.15, 1.4.3.16, 1.4.3.2 | BHWA1_00972 or BHWA1_00973 | -
L-Glutamate:NADP+ oxidoreductase (deaminating) | H2O + NADP(+) + L-glutamate ⇌ H(+) + NH4(+) + 2-oxoglutarate + NADPH | intracellular | 1.4.1.13, 1.4.1.2, 1.4.1.3, 1.4.1.4 | BHWA1_00140 or BHWA1_00946 or BHWA1_00947 or BHWA1_01224 or MetaCyc_GJI7_140_MONOMER or MetaCyc_GJI7_1218_MONOMER | -
L-Aspartate:2-oxoglutarate aminotransferase | oxaloacetate + L-glutamate ⇌ 2-oxoglutarate + L-aspartate(1-) | intracellular | 2.6.1.1 | BHWA1_00946 or BHWA1_00947 or MetaCyc_GJI7_943_MONOMER or MetaCyc_GJI7_944_MONOMER | -
L-Glutamate:NADP+ oxidoreductase (transaminating) | H(+) + 2-oxoglutarate + L-glutamine zwitterion + NADPH ⇌ NADP(+) + 2 L-glutamate | intracellular | 1.4.1.13 | BHWA1_01224 or BHWA1_00140 or BHWA1_00946 or BHWA1_00947 or MetaCyc_GJI7_1218_MONOMER | -
L-glutamate:NAD+ oxidoreductase (transaminating) | H(+) + NADH(2-) + 2-oxoglutarate + L-glutamine zwitterion ⇌ NAD(+) + 2 L-glutamate | intracellular | 1.4.1.14 | BHWA1_01224 or BHWA1_00140 or BHWA1_00946 or BHWA1_00947 or MetaCyc_GJI7_1218_MONOMER | -
L-Glutamate:ammonia ligase (ADP-forming) | H(+) + L-glutamine zwitterion + ADP + phosphate ⇌ NH4(+) + ATP + L-glutamate | intracellular | 6.3.1.2 | BHWA1_00495 or MetaCyc_GJI7_494_MONOMER | -
L-glutamine:D-fructose-6-phosphate isomerase (deaminating) | L-glutamine zwitterion + beta-D-fructofuranose 6-phosphate(2-) ⇌ 2-ammonio-2-deoxy-D-glucopyranose 6-phosphate(1-) + L-glutamate | intracellular | 2.6.1.16 | BHWA1_01145 or BHWA1_01893 or BHWA1_02378 or BHWA1_02632 or MetaCyc_GJI7_1139_MONOMER | -
L-glutamate:NAD+ oxidoreductase (deaminating) | H2O + NAD(+) + L-glutamate ⇌ H(+) + NADH(2-) + NH4(+) + 2-oxoglutarate | intracellular | 1.4.1.2, 1.4.1.3, 1.4.1.4 | BHWA1_00140 or BHWA1_00946 or BHWA1_00947 or BHWA1_01224 or MetaCyc_GJI7_140_MONOMER | -
L-Alanine:2-oxoglutarate aminotransferase | pyruvate + L-glutamate ⇌ 2-oxoglutarate + L-alanine zwitterion | intracellular | 2.6.1.2 | BHWA1_00946 or BHWA1_00947 | -
L-Glutamine amidohydrolase | H2O + L-glutamine zwitterion ⇌ NH4(+) + L-glutamate | intracellular | 1.4.1.13, 1.4.7.1, 3.5.1.2, 3.5.1.38, 4.3.3.6, 6.3.5.4, 6.3.5.5 | BHWA1_00495 or MetaCyc_GJI7_1218_MONOMER or MetaCyc_GJI7_2392_MONOMER or MetaCyc_GJI7_2393_MONOMER | -
L-aspartate:L-glutamine amido-ligase (AMP-forming) | H2O + ATP + L-glutamine zwitterion + L-aspartate(1-) ⇌ H(+) + diphosphate(3-) + AMP + L-asparagine zwitterion + L-glutamate | intracellular | 6.3.5.4 | BHWA1_01224 | -
L-Citrulline:L-aspartate ligase (AMP-forming) | H(+) + diphosphate(3-) + AMP + (N(omega)-L-arginino)succinate(1-) ⇌ L-citrulline zwitterion + ATP + L-aspartate(1-) | intracellular | 6.3.4.5 | BHWA1_01491 or MetaCyc_GJI7_1483_MONOMER | -
Carbon-dioxide:ammonia ligase (ADP-forming,carbamate-phosphorylating) | 3 H(+) + carbamoyl phosphate(2-) + 2 ADP + phosphate ⇌ CO(2) + NH4(+) + H2O + 2 ATP | intracellular | 6.3.4.16 | BHWA1_00063 or MetaCyc_GJI7_2392_MONOMER or MetaCyc_GJI7_2393_MONOMER | -
2-(Nomega-L-arginino)succinate arginine-lyase (fumarate-forming) | L-argininium(1+) + fumarate(2-) ⇌ (N(omega)-L-arginino)succinate(1-) | intracellular | 4.3.2.1 | BHWA1_01490 or MetaCyc_GJI7_1482_MONOMER or MetaCyc_GJI7_1483_MONOMER | -

Genes: BHWA1_01148, MetaCyc_GJI7_1142_MONOMER, BHWA1_00426, MetaCyc_GJI7_425_MONOMER, BHWA1_01817, MetaCyc_GJI7_1805_MONOMER, BHWA1_02406, BHWA1_02407, MetaCyc_GJI7_2392_MONOMER, MetaCyc_GJI7_2393_MONOMER, BHWA1_00046, MetaCyc_GJI7_46_MONOMER, MetaCyc_GJI7_64_MONOMER, BHWA1_00972, BHWA1_00973, BHWA1_00946, BHWA1_00947, MetaCyc_GJI7_943_MONOMER, MetaCyc_GJI7_944_MONOMER, BHWA1_01491, MetaCyc_GJI7_1483_MONOMER, BHWA1_01490, MetaCyc_GJI7_1482_MONOMER, BHWA1_01224, BHWA1_00140, MetaCyc_GJI7_1218_MONOMER, MetaCyc_GJI7_140_MONOMER, BHWA1_00495, MetaCyc_GJI7_494_MONOMER, BHWA1_01145, BHWA1_01893, BHWA1_02378, BHWA1_02632, MetaCyc_GJI7_1139_MONOMER, BHWA1_00063

Subsystem: Alanine, aspartate and glutamate metabolism